One subsystem of AGORA2 Staphylococcus epidermidis NIH05001, a genome-scale metabolic model of Staphylococcus epidermidis NIH05001, version 2.01: 4 reactions and 7 genes.

1. Oxaloacetate Decarboxylase, EC 1.1.1.38, 1.1.1.40, 4.1.1.-, 4.1.1.3
   H+ + Oxaloacetate -> CO2 + Pyruvate  (cytosol)
   Genes: mvaD [WP_001832151.1] or HMPREF9973_RS01995
   KEGG R00219; MetaNetX MNXR102097

2. ATP:(R)-Glycerate 3-Phosphotransferase Ec:2.7.1.31
   ATP + D-glycerate -> 3-Phospho-D-glycerate + ADP + H+  (cytosol)
   Genes: WP_002470186.1 or WP_002468850.1 or HMPREF9973_RS03390 or HMPREF9973_RS09050
   MetaNetX MNXR2756

3. Isocitrate:NADP+ Oxidoreductase (Decarboxylating) Ec:1.1.1.42
   Isocitrate + NADP+ <-> oxalatosuccinate(3-) + H+ + NADPH  (cytosol)
   Genes: HMPREF9973_RS07870
   KEGG R01899; MetaNetX MNXR105340

4. Oxalosuccinate:NADP+ Oxidoreductase (Decarboxylating) Ec:1.1.1.42
   oxalatosuccinate(3-) + H+ -> 2-Oxoglutarate + CO2  (cytosol)
   Genes: HMPREF9973_RS07870
   KEGG R00268; MetaNetX MNXR105305

Genes: mvaD, HMPREF9973_RS01995, HMPREF9973_RS07870, WP_002470186.1, WP_002468850.1, HMPREF9973_RS03390, HMPREF9973_RS09050

Subsystem: Unassigned